Path2Models BMID000000141462: Biosynthesis of unsaturated fatty acids
Organism: Cellulophaga lytica (strain ATCC 23178 / DSM 7489 / JCM 8516 / NBRC 14961 / NCIMB 1423 / VKM B-1433 / Cy l20)
9 reactions and 12 genes.
The model assigns no subsystems; reactions are grouped by the KEGG pathway of their KEGG reaction, so a group may be only a fragment of its pathway. Arrows are two-way because the pipeline did not curate directions.

1. Acyl-[acyl-carrier-protein],hydrogen-donor:oxygen oxidoreductase, EC 1.14.19.2
   Oleoyl-[acyl-carrier protein] + 2 H2O + an oxidized electron acceptor <-> Octadecanoyl-[acyl-carrier protein] + AH2 + dioxygen  (intracellular)
   Genes: CELLY_RS05700 or CELLY_RS14550

2. R07765, EC 1.3.1.93
   H(+) + NADH(2-) + (2E)-Octadecenoyl-[acp] <-> Octadecanoyl-[acyl-carrier protein] + NAD(+)  (intracellular)
   Genes: CELLY_RS16490 or CELLY_RS01070

3. Linoleoyl-CoA, hydrogen-donor:oxygen oxidoreductase, EC 1.14.19.3
   2 H2O + gamma-linolenoyl-CoA(4-) + an oxidized electron acceptor <-> AH2 + dioxygen + linoleoyl-CoA(4-)  (intracellular)
   Genes: MetaCyc_GHJM_650_MONOMER

4. steroyl-CoA,hydrogen-donor:oxygen oxidoreductase, EC 1.14.19.1
   2 H(+) + 2 ferrocytochrome b5 + stearoyl-CoA(4-) + dioxygen <-> 2 ferricytochrome b5 + 2 H2O + oleoyl-CoA(4-)  (intracellular)
   Genes: CELLY_RS05700 or CELLY_RS14550 or MetaCyc_GHJM_2948_MONOMER

5. R07762, EC 2.3.1.179, 2.3.1.199, 2.3.1.41
   CO(2) + 3-Oxostearoyl-[acp] + holo-[acyl-carrier protein] <-> carboxyacetyl-[acyl-carrier protein] + palmitoyl-[acyl-carrier protein]  (intracellular)
   Genes: fabF

6. R07763, EC 1.1.1.100
   H(+) + 3-Oxostearoyl-[acp] + NADPH <-> 3-Hydroxyoctadecanoyl-[acp] + NADP(+)  (intracellular)
   Genes: CELLY_RS02100 or CELLY_RS07230 or fabG

7. R07759, EC 1.1.1.-, 1.1.1.211, 1.1.1.330
   H(+) + 3-oxooctadecanoyl-CoA(4-) + NADPH <-> 3-hydroxyoctadecanoyl-CoA(4-) + NADP(+)  (intracellular)
   Genes: CELLY_RS02100 or CELLY_RS07230 or fabG

8. R07760, EC 4.2.1.-, 4.2.1.134, 4.2.1.17, 4.2.1.74
   H2O + trans-2-octadecenoyl-CoA(4-) <-> 3-hydroxyoctadecanoyl-CoA(4-)  (intracellular)

9. Palmitoyl-CoA hydrolase, EC 3.1.2.2, 3.1.2.22
   H2O + palmitoyl-CoA <-> H(+) + palmitate + CoA  (intracellular)
   Genes: CELLY_RS12820 or MetaCyc_GHJM_938_MONOMER

Genes: CELLY_RS05700, CELLY_RS14550, CELLY_RS16490, CELLY_RS01070, fabF, CELLY_RS02100, CELLY_RS07230, fabG, MetaCyc_GHJM_2948_MONOMER, CELLY_RS12820, MetaCyc_GHJM_938_MONOMER, MetaCyc_GHJM_650_MONOMER